# Cardiolipin Biosynthesis CL(i-14:0/i-15:0/i-18:0/23:0) (PW538994)

Organism: Mus musculus
Category: Metabolic
Propagated by homology from PW450416

## Description
Cardiolipin (CL) is an important component of the inner mitochondrial membrane where it constitutes about 20% of the total lipid composition. It is essential for the optimal function of numerous enzymes that are involved in mitochondrial energy metabolism (Wikipedia). Cardiolipin biosynthesis occurs mainly in the mitochondria, but there also exists an alternative synthesis route for CDP-diacylglycerol that takes place in the endoplasmic reticulum. This second route may supplement this pathway. All membrane-localized enzymes are coloured dark green in the image. First, dihydroxyacetone phosphate (or glycerone phosphate) from glycolysis is used by the cytosolic enzyme glycerol-3-phosphate dehydrogenase [NAD(+)] to synthesize sn-glycerol 3-phosphate. Second, the mitochondrial outer membrane enzyme glycerol-3-phosphate acyltransferase esterifies an acyl-group to the sn-1 position of sn-glycerol 3-phosphate to form 1-acyl-sn-glycerol 3-phosphate (lysophosphatidic acid or LPA). Third, the enzyme 1-acyl-sn-glycerol-3-phosphate acyltransferase converts LPA into phosphatidic acid (PA or 1,2-diacyl-sn-glycerol 3-phosphate) by esterifying an acyl-group to the sn-2 position of the glycerol backbone. PA is then transferred to the inner mitochondrial membrane to continue cardiolipin synthesis. Fourth, magnesium-dependent phosphatidate cytidylyltransferase catalyzes the conversion of PA into CDP-diacylglycerol. Fifth, CDP-diacylglycerol--glycerol-3-phosphate 3-phosphatidyltransferase synthesizes phosphatidylglycerophosphate (PGP). Sixth, phosphatidylglycerophosphatase and protein-tyrosine phosphatase dephosphorylates PGP to form phosphatidylglycerol (PG). Last, cardiolipin synthase catalyzes the synthesis of cardiolipin by transferring a phosphatidyl group from a second CDP-diacylglycerol to PG. It requires a divalent metal cation cofactor.

## Proteins
Glycerol-3-phosphate dehydrogenase [NAD(+)], cytoplasmic (Gpd1, P13707); Glycerol-3-phosphate dehydrogenase [NAD(+)], cytoplasmic (Gpd1, Q5DTS5); 1-Acyl-sn-glycerol-3-phosphate acyltransferase epsilon (Agpat5, Q9D1E8); 1-acyl-sn-glycerol-3-phosphate acyltransferase epsilon (Agpat5, Q8CGN6); Phosphatidate cytidylyltransferase 2 (Cds2, Q99L43); Phosphatidate cytidylyltransferase 2 (Cds2, Q6NSU1); CDP-diacylglycerol--glycerol-3-phosphate 3-phosphatidyltransferase, mitochondrial (Pgs1, Q8BHF7); CDP-diacylglycerol--glycerol-3-phosphate 3-phosphatidyltransferase, mitochondrial (Pgs1, Q8R4R7); Phosphatidylglycerophosphatase and protein-tyrosine phosphatase 1 (Ptpmt1, Q66GT5); Phosphatidylglycerophosphatase and protein-tyrosine phosphatase 1 (Ptpmt1, Q9D622); Glycerol-3-phosphate acyltransferase; Cardiolipin synthase

## Genes in the diagram
Gpam, Crls1

## Metabolites
CDP-DG(i-14:0/i-15:0); Coenzyme A; Cytidine monophosphate; Cytidine triphosphate; Dihydroxyacetone phosphate; Glycerol 3-phosphate; Hydrogen Ion; Isopentadecanoyl-CoA; Isotetradecanoyl-CoA; LysoPA(i-14:0/0:0); NAD; NADH; PA(i-14:0/i-15:0); PG(16:0/16:0); PGP(i-14:0/i-15:0); Phosphate; Pyrophosphate; Water

## Reactions among these elements
1. Dihydroxyacetone phosphate + NADH => Glycerol 3-phosphate + NAD; enzyme: Glycerol-3-phosphate dehydrogenase [NAD(+)], cytoplasmic (Gpd1)
2. Isotetradecanoyl-CoA + Glycerol 3-phosphate => Coenzyme A + LysoPA(i-14:0/0:0); enzyme: Glycerol-3-phosphate acyltransferase
3. LysoPA(i-14:0/0:0) + Isopentadecanoyl-CoA => PA(i-14:0/i-15:0) + Coenzyme A; enzyme: 1-Acyl-sn-glycerol-3-phosphate acyltransferase epsilon
4. Cytidine triphosphate + PA(i-14:0/i-15:0) => Pyrophosphate + CDP-DG(i-14:0/i-15:0); enzyme: Phosphatidate cytidylyltransferase 2
5. CDP-DG(i-14:0/i-15:0) + Glycerol 3-phosphate => PGP(i-14:0/i-15:0) + Cytidine monophosphate; enzyme: CDP-diacylglycerol--glycerol-3-phosphate 3-phosphatidyltransferase, mitochondrial